Path2Models BMID000000142693: Folate biosynthesis
Organism: Staphylococcus aureus subsp. aureus LGA251
23 reactions and 16 genes.
The model assigns no subsystems; reactions are grouped by the KEGG pathway of their KEGG reaction, so a group may be only a fragment of its pathway. Arrows are two-way because the pipeline did not curate directions.

1. dihydrofolate:NAD+ oxidoreductase, EC 1.5.1.3
   H(+) + NADH(2-) + folate <-> dihydrofolate(2-) + NAD(+)  (intracellular)
   Genes: SARLGA251_13420

2. 5,6,7,8-tetrahydrofolate:NAD+ oxidoreductase, EC 1.5.1.3
   H(+) + NADH(2-) + dihydrofolate(2-) <-> (6S)-5,6,7,8-tetrahydrofolate + NAD(+)  (intracellular)
   Genes: SARLGA251_13420

3. 5,6,7,8-tetrahydrofolate:NAD+ oxidoreductase, EC 1.5.1.3
   2 H(+) + 2 NADH(2-) + folate <-> (6S)-5,6,7,8-tetrahydrofolate + 2 NAD(+)  (intracellular)
   Genes: SARLGA251_13420

4. 5,6,7,8-tetrahydrofolate:NADP+ oxidoreductase, EC 1.5.1.3
   H(+) + dihydrofolate(2-) + NADPH <-> NADP(+) + (6S)-5,6,7,8-tetrahydrofolate  (intracellular)
   Genes: SARLGA251_13420

5. dihydrofolate:NADP+ oxidoreductase, EC 1.5.1.3
   H(+) + NADPH + folate <-> dihydrofolate(2-) + NADP(+)  (intracellular)
   Genes: SARLGA251_13420

6. 7,8-dihydropteroate:L-glutamate ligase (ADP-forming), EC 6.3.2.12, 6.3.2.17
   H(+) + dihydrofolate(2-) + ADP + phosphate <-> ATP + L-glutamate + 7,8-dihydropteroate  (intracellular)
   Genes: SARLGA251_15560

7. 2-amino-4-hydroxy-6-hydroxymethyl-7,8-dihydropteridine-diphosphate:4-aminobenzoate 2-amino-4-hydroxydihydropteridine-6-methenyltransferase, EC 2.5.1.15
   2-Amino-4-hydroxy-6-hydroxymethyl-7,8-dihydropteridine diphosphate + 4-aminobenzoate <-> diphosphate(3-) + 7,8-dihydropteroate  (intracellular)
   Genes: SARLGA251_04480

8. 2-amino-4-hydroxy-6-hydroxymethyl-7,8-dihydropteridine:4-aminobenzoate 2-amino-4-hydroxydihydropteridine-6-methenyltransferase, EC 2.5.1.15
   H2O + 7,8-dihydropteroate <-> 4-aminobenzoate + 2-amino-6-(hydroxymethyl)-7,8-dihydropteridin-4-ol  (intracellular)
   Genes: SARLGA251_04480

9. ATP:2-amino-4-hydroxy-6-hydroxymethyl-7,8-dihydropteridine 6'-pyrophosphotransferase, EC 2.7.6.3
   H(+) + 2-Amino-4-hydroxy-6-hydroxymethyl-7,8-dihydropteridine diphosphate + AMP <-> ATP + 2-amino-6-(hydroxymethyl)-7,8-dihydropteridin-4-ol  (intracellular)
   Genes: SARLGA251_04500

10. 2-amino-4-hydroxy-6-(D-erythro-1,2,3-trihydroxypropyl)-7,8-dihydropteridine glycolaldehyde-lyase, EC 4.1.2.25
   7,8-dihydroneopterin <-> glycolaldehyde + 2-amino-6-(hydroxymethyl)-7,8-dihydropteridin-4-ol  (intracellular)
   Genes: SARLGA251_04490

11. 4-amino-4-deoxychorismate pyruvate-lyase, EC 4.1.3.38
   H(+) + pyruvate + 4-aminobenzoate <-> 4-amino-4-deoxychorismate(1-)  (intracellular)
   Genes: SARLGA251_06480

12. chorismate:L-glutamine aminotransferase, EC 2.6.1.85
   chorismate(2-) + L-glutamine zwitterion <-> 4-amino-4-deoxychorismate(1-) + L-glutamate  (intracellular)
   Genes: SARLGA251_06470

13. Tetrahydrofolyl-[Glu](n):L-glutamate gamma-ligase (ADP-forming), EC 6.3.2.17
   Tetrahydrofolyl-[Glu](n) + ATP + L-glutamate <-> Tetrahydrofolyl-[Glu](n) + ADP + phosphate  (intracellular)
   Genes: SARLGA251_15560

14. Tetrahydrofolate:L-glutamate gamma-ligase (ADP-forming), EC 6.3.2.17
   ATP + (6S)-5,6,7,8-tetrahydrofolate + L-glutamate <-> a tetrahydrofolate-glutamate + ADP + phosphate  (intracellular)
   Genes: SARLGA251_15560

15. GTP 8,9-lyase (cyclic pyranopterin monophosphate-forming), EC 4.1.99.18
   H2O + GTP <-> diphosphate(3-) + cyclic pyranopterin monophosphate hydrate  (intracellular)
   Genes: SARLGA251_20520 or SARLGA251_20580

16. R09395
   cyclic pyranopterin monophosphate hydrate + 2 a sulfur acceptor <-> Molybdopterin  (intracellular)
   Genes: SARLGA251_20540 or SARLGA251_20550

17. 5,6,7,8-tetrahydrofolate:NADP+ oxidoreductase, EC 1.5.1.3
   2 H(+) + 2 NADPH + folate <-> 2 NADP(+) + (6S)-5,6,7,8-tetrahydrofolate  (intracellular)
   Genes: SARLGA251_13420

18. 7-aminomethyl-7-carbaguanine:NADP+ oxidoreductase, EC 1.7.1.13
   3 H(+) + 7-cyano-7-deazaguanine + 2 NADPH <-> 7-ammoniomethyl-7-deazaguanine + 2 NADP(+)  (intracellular)
   Genes: SARLGA251_06610

19. 7-carboxy-7-carbaguanine:ammonia ligase (ADP-forming), EC 6.3.4.20
   H(+) + H2O + 7-cyano-7-deazaguanine + ADP + phosphate <-> NH4(+) + ATP + 7-carboxy-7-deazaguanine  (intracellular)
   Genes: SARLGA251_06450

20. 6-carboxy-5,6,7,8-tetrahydropterin ammonia-lyase, EC 4.3.99.3
   H(+) + 6-carboxy-5,6,7,8-tetrahydropterin <-> NH4(+) + 7-carboxy-7-deazaguanine  (intracellular)
   Genes: SARLGA251_06430

21. 2-Amino-4-hydroxy-6-(erythro-1,2,3-trihydroxypropyl) dihydropteridine triphosphate phosphohydrolase (alkaline optimum), EC 3.1.3.1
   3 H2O + 7,8-dihydroneopterin 3'-triphosphate(4-) <-> 2 H(+) + 3 phosphate + 7,8-dihydroneopterin  (intracellular)
   Genes: SARLGA251_23990

22. 2-amino-4-hydroxy-6-(erythro-1,2,3-trihydroxypropyl) dihydropteridine triphosphate lyase, EC 4.2.3.12
   H(+) + triphosphate(4-) + 6-pyruvoyl-5,6,7,8-tetrahydropterin <-> H(+) + 7,8-dihydroneopterin 3'-triphosphate(4-)  (intracellular)
   Genes: SARLGA251_06440

23. 7,8-dihydroneopterin 3'-triphosphate acetaldehyde-lyase (6-carboxy-5,6,7,8-tetrahydropterin and triphosphate-forming), EC 4.1.2.50
   H(+) + H2O + 7,8-dihydroneopterin 3'-triphosphate(4-) <-> 2 H(+) + 6-carboxy-5,6,7,8-tetrahydropterin + triphosphate(4-) + acetaldehyde  (intracellular)
   Genes: SARLGA251_06440